One subsystem of 1249655.3 (emmamglass/Bacterial_Pathogens_GENRE_Database), a genome-scale metabolic model of Ehrlichia chaffeensis str. Saint Vincent: 9 reactions and 8 genes.
The model file names no subsystems; reactions are grouped by the subsystem or pathway that their identifiers have in BiGG, VMH, KEGG or MetaCyc, so a group may be only a fragment of its pathway.
Gene identifiers with a prefix, such as ech:ECH_0036, appear to be sequence matches in KEGG and can belong to other species.

1. Quinolinate Synthase, EC 2.5.1.72
   Glycerone-phosphate + Iminoaspartate → Quinolinate + 2 H2O + Phosphate + H+  (cytosol)
   Genes: ech:ECH_0036 or saga:M5M_19155

2. Atp:Nicotinamide-Nucleotide Adenylyltransferase, Nucleus, EC 2.7.7.1, 2.7.7.18
   Nicotinamide ribonucleotide + ATP ⇌ NAD + PPi  (cytosol)
   Genes: bbw:BDW_14125 or ech:ECH_0806

3. Nicotinamide-D-ribonucleotide amidohydrolase, EC 3.5.1.42
   H2O + Nicotinamide ribonucleotide ⇌ NH3 + Nicotinate ribonucleotide  (cytosol)
   Genes: echa:ECHHL_0027

4. Atp:Nicotinamide-Nucleotide Adenylyltransferase, Nucleus, EC 2.7.7.1, 2.7.7.18
   Nicotinate ribonucleotide + ATP → Deamido-NAD + PPi  (cytosol)
   Genes: bbw:BDW_14125 or ech:ECH_0806

5. Nad(+) Synthetase, EC 6.3.1.5, 6.3.5.1
   ATP + NH3 + Deamido-NAD → NAD + PPi + AMP + 2 H+  (cytosol)
   Genes: ech:ECH_0822

6. Nicotinate D-ribonucleotide phosphohydrolase, EC 3.1.3.5
   H2O + Nicotinate ribonucleotide → Nicotinate D-ribonucleoside + Phosphate  (cytosol)
   Genes: ech:ECH_0791

7. Nicotinamide ribonucleotide phosphohydrolase, EC 3.1.3.5
   H2O + Nicotinamide ribonucleotide ⇌ N-Ribosylnicotinamide + Phosphate  (cytosol)
   Genes: ech:ECH_0791

8. Rxnbwi-19.X, EC 2.7.1.23
   ATP + NAD ⇌ NADP + ADP + H+  (cytosol)
   Genes: ech:ECH_0225

9. Nicotinamide D-ribonucleotide phosphoribohydrolase, EC 3.2.2.14, 3.2.2.6
   H2O + Nicotinamide ribonucleotide ⇌ Nicotinamide + H+ + ribose-5-phosphate  (cytosol)

Genes: ech:ECH_0036, saga:M5M_19155, bbw:BDW_14125, ech:ECH_0806, echa:ECHHL_0027, ech:ECH_0791, ech:ECH_0822, ech:ECH_0225

Subsystem: Nicotinate and nicotinamide metabolism